# Sulfur cycle - Eikenella corrodens
KEGG pathway ecor01320
Organism: Eikenella corrodens (Prokaryotes > Bacteria > Betaproteobacteria > Eikenella)
Genes are placed on KEGG's reference pathway by orthology. The organism may not use every step.
Class: Pathway map

Reactions
- Hydrogen sulfide => L-Cysteine. O-Acetyl-L-serine + Hydrogen sulfide <=> L-Cysteine + Acetate (R00897, EC 2.5.1.47). Catalysed by cysteine synthase: cysK (SAMEA4412678_0074).

Modules complete in this genome
- Cysteine biosynthesis, serine => cysteine (M00021)
